anhydromuropeptides recycling I in Amedibacillus dolichus DSM 3991
Subsystem of Generated by homology with MetaCyc database (JunGeng/Microbiota-D3), a genome-scale metabolic model of Amedibacillus dolichus DSM 3991. It holds 8 reactions and 8 genes.

1. beta-N-acetylhexosaminidase;glcNAc-1,6-anhMurNAcaminidase, EC 3.2.1.52
   N-acetyl-beta-D-glucosamine-1,6-anhydro-N-acetyl-beta-D-muramate + H2O -> 1,6-anhydro-N-acetyl-beta-muramate + N-acetyl-beta-D-glucosamine  (system)
   Genes: EUBDOL_RS09510 [WP_004800733.1]

2. N-acetylmuramic acid 6-phosphate etherase, EC 4.2.1.126
   N-acetyl-D-muramate 6-phosphate + H2O <-> (R)-lactate + N-Acetyl-D-glucosamine 6-phosphate  (system)
   Genes: murQ [WP_004800704.1]

3. N-acetylglucosamine-6-phosphate deacetylase, EC 3.5.1.25
   N-Acetyl-D-glucosamine 6-phosphate + H2O -> acetate + D-Glucosamine phosphate  (system)
   Genes: nagA [WP_004797765.1] or EUBDOL_RS04380 [WP_004798906.1]

4. phosphoglucosamine mutase, EC 5.4.2.10
   D-Glucosamine phosphate <-> alpha-D-glucosamine 1-phosphate  (system)
   Genes: glmM [WP_004797399.1]

5. glucosamine-1-phosphate N-acetyltransferase;glucosamine-1-phosphate acetyltransferase, EC 2.3.1.157
   acetyl-CoA + alpha-D-glucosamine 1-phosphate -> CoA + N-acetyl-alpha-D-glucosamine 1-phosphate + H+  (system)
   Genes: glmU [WP_022419699.1]

6. UDP-N-acetylglucosamine pyrophosphorylase;N-acetylglucosamine-1-phosphate uridylyltransferase;N-acetylglucosamine-1-phosphate uridyltransferase;UDP-N-acetylglucosamine diphosphorylase, EC 2.7.7.23
   N-acetyl-alpha-D-glucosamine 1-phosphate + H+ + UTP -> diphosphate + UDP-N-acetyl-alpha-D-glucosamine  (system)
   Genes: glmU [WP_022419699.1]

7. UDP-N-acetylglucosamine 1-carboxyvinyltransferase;UDP-N-acetylglucosamine enolpyruvyl transferase, EC 2.5.1.7
   phosphoenolpyruvate + UDP-N-acetyl-alpha-D-glucosamine -> phosphate + UDP-N-acetyl-alpha-D-glucosamine-enolpyruvate  (system)
   Genes: EUBDOL_RS03075 [WP_004798377.1]

8. UDP-N-acetylenolpyruvylglucosamine reductase;UDP-N-acetylenolpyruvoylglucosamine reductase, EC 1.3.1.98
   NADPH + H+ + UDP-N-acetyl-alpha-D-glucosamine-enolpyruvate -> NADP+ + UDP-N-acetyl-alpha-D-muramate  (system)
   Genes: murB [WP_040463662.1]

Genes: EUBDOL_RS09510, murQ, glmM, glmU, murB, EUBDOL_RS03075, nagA, EUBDOL_RS04380